Phosphatidylethanolamine Biosynthesis PE(18:1(9Z)/18:3(6Z,9Z,12Z)) (SMP0071469, PW072485)

Organism: Mus musculus
Category: Metabolite Pathway / Metabolic
Propagated by homology from PW016139

Description:
Phosphatidylethanolamines (PE) are a class of phospholipids that incorporate a phosphoric acid headgroup into a diacylglycerol backbone. They are the second most abundant phospholipid in eukaryotic cell membranes, and contrary to phosphatidylcholine, it is concentrated with phosphatidylserine in the cell membrane's inner leaflet. In the visualization, all enzymes that are dark green in colour are membrane-localized. The first pathway synthesizes phosphatidylethanolamine from ethanolamine via the Kennedy pathway. First, the cytosol-localized enzyme choline/ethanolamine kinase catalyzes the conversion of choline into phosphocholine. Second, choline-phosphate cytidylyltransferase, localized to the endoplasmic reticulum membrane, catalyzes the conversion of phosphocholine to CDP-choline. Last, choline/ethanolaminephosphotransferase catalyzes phosphatidylcholine biosynthesis from CDP-choline. It requires either magnesium or manganese ions as cofactors. Phosphatidylethanolamine is also synthesized from phosphatidylserine at the mitochondrial inner membrane by phosphatidylserine decarboxylase. Phosphatidylserine, itself, is synthesized using a base-exchange reaction with phosphatidylcholine. This reaction is catalyzed by phosphatidylserine synthase which is located in the endoplasmic reticulum membrane.

Reactions:
1. PC(18:1(9Z)/18:3(6Z,9Z,12Z)) + L-Serine => Choline + PS(18:1(9Z)/18:3(6Z,9Z,12Z)); catalyst: Phosphatidylserine synthase 1 (Ptdss1); EC 2.7.8.-
2. Transport: PS(18:1(9Z)/18:3(6Z,9Z,12Z)) [Endoplasmic Reticulum Membrane] => PS(18:1(9Z)/18:3(6Z,9Z,12Z)) [Mitochondrial Inner Membrane]
3. PS(18:1(9Z)/18:3(6Z,9Z,12Z)) => Carbon dioxide + PE(18:1(9Z)/18:3(6Z,9Z,12Z)); catalyst: Phosphatidylserine decarboxylase proenzyme, mitochondrial (Pisd)
4. Transport: PE(18:1(9Z)/18:3(6Z,9Z,12Z)) [Endoplasmic Reticulum Membrane] => PE(18:1(9Z)/18:3(6Z,9Z,12Z)) [Mitochondrial Inner Membrane]
5. Ethanolamine + Adenosine triphosphate => Adenosine diphosphate + Hydrogen Ion + O-Phosphoethanolamine; catalyst: Choline kinase alpha (Chka); EC 2.7.1.82
6. Cytidine triphosphate + O-Phosphoethanolamine => CDP-Ethanolamine + Pyrophosphate; catalyst: Ethanolamine-phosphate cytidylyltransferase (Pcyt2); EC 2.7.7.14
7. CDP-Ethanolamine + DG(18:1(9Z)/18:3(6Z,9Z,12Z)/0:0) => Cytidine monophosphate + PE(18:1(9Z)/18:3(6Z,9Z,12Z)); catalyst: Choline/ethanolaminephosphotransferase 1 (Cept1)

Linked pathways:
Phosphatidylcholine Biosynthesis via PC(18:1(9Z)/18:3(6Z,9Z,12Z))

Proteins:
Phosphatidylserine synthase 1 (Ptdss1, Q99LH2); Ethanolamine-phosphate cytidylyltransferase (Pcyt2, Q922E4); Choline kinase alpha (Chka, O54804); Choline/ethanolaminephosphotransferase 1 (Cept1, Q8BGS7); Phosphatidylserine decarboxylase proenzyme, mitochondrial (Pisd, Q8BSF4)

Metabolites:
Adenosine diphosphate; Adenosine triphosphate; CDP-Ethanolamine; Carbon dioxide; Choline; Cytidine monophosphate; Cytidine triphosphate; DG(18:1(9Z)/18:3(6Z,9Z,12Z)/0:0); Ethanolamine; Hydrogen Ion; L-Serine; O-Phosphoethanolamine; PC(18:1(9Z)/18:3(6Z,9Z,12Z)); PE(18:1(9Z)/18:3(6Z,9Z,12Z)); PS(18:1(9Z)/18:3(6Z,9Z,12Z)); Pyrophosphate

References:
PMID 19468303, PMID 15489334, PMID 15161093, PMID 21183079, PMID 10432300, PMID 16141072, PMID 6862014